One subsystem of CL_bin_8_pep (JianfengLiu1/Biohydrogen_GEMs_iMeta), a genome-scale metabolic model of an organism or community that the file does not name: 10 reactions and 7 genes.
The model file names no subsystems; reactions are grouped by the subsystem or pathway that their identifiers have in BiGG, VMH, KEGG or MetaCyc, so a group may be only a fragment of its pathway.

reaction | equation | compartment | EC | gene rule | PMID
Adenosylhomocysteinase | S-Adenosyl-L-homocysteine + H2O <-> Adenosine + L-Homocysteine | cytosol | 3.3.1.1 | CL_bin_8_GM001598 | -
Cystathionine beta synthase | L-Homocysteine + L-Serine -> L-Cystathionine + H2O | cytosol | 4.2.1.22 | - | -
Cystathionine g lyase | L-Cystathionine + H2O -> 2-Oxobutanoate + L-Cysteine + Ammonium | cytosol | 4.4.1.1 | - | -
Cystathionine b-lyase | L-Cystathionine + H2O -> L-Homocysteine + Ammonium + Pyruvate | cytosol | 4.4.1.8 | CL_bin_8_GM000258 | -
Homocysteine S-methyltransferase | S-Adenosyl-L-methionine + L-Homocysteine -> S-Adenosyl-L-homocysteine + H+ + L-Methionine | cytosol | 2.1.1.10 | CL_bin_8_GM001436 | -
Methionine adenosyltransferase | ATP + H2O + L-Methionine -> S-Adenosyl-L-methionine + Phosphate + Diphosphate | cytosol | 2.5.1.6 | CL_bin_8_GM000857 | -
Methionine g lyase | H2O + L-Methionine -> 2-Oxobutanoate + Methanethiol + Ammonium | cytosol | 4.4.1.11 | CL_bin_8_GM000836 | -
Methionine oxidation 2 (spontaneous) | Hydrogen peroxide + L-Methionine -> H2O + L-methionine-R-sulfoxide | cytosol | - | none (spontaneous) | -
L-methionine-R-sulfoxide reductase | L-methionine-R-sulfoxide + Reduced thioredoxin -> H2O + L-Methionine + Oxidized thioredoxin | cytosol | 1.8.4.14 | CL_bin_8_GM000113 | -
MS_1 | L-Homocysteine + 5 Methyltetrahydropteroyltri L glutamate C25H36N8O12 <-> Tetrahydropteroyltri L glutamate C24H34N8O12 + L-Methionine | cytosol | - | CL_bin_8_GM000383 | -

Genes: CL_bin_8_GM001598, CL_bin_8_GM000258, CL_bin_8_GM001436, CL_bin_8_GM000857, CL_bin_8_GM000836, CL_bin_8_GM000113, CL_bin_8_GM000383

Subsystem: Methionine Metabolism